Oxidative Phosphorylation in Bifidobacterium longum subsp. infantis
Subsystem of Bifidobacterium longum infantis ATCC 15697 (cgj-tang/MAMBO_MCMC_run), a genome-scale metabolic model of Bifidobacterium longum subsp. infantis. It holds 6 reactions and 7 genes.
The model file names no subsystems; reactions are grouped by the subsystem or pathway that their identifiers have in BiGG, VMH, KEGG or MetaCyc, so a group may be only a fragment of its pathway.

1. calcium transport via ABC system (CA2abc), EC 3.6.3, 3.6.3.8
   ATP [cytosol] + calcium(2+) [extracellular] + Water [cytosol] → ADP [cytosol] + calcium(2+) [cytosol] + proton [cytosol] + hydrogenphosphate [cytosol]

2. L-Lactate dehydrogenase (ubiquinone) (L_LACD2), EC 1.1.2.3
   (S)-lactate + Ubiquinone-8 → pyruvate + Ubiquinol-8  (cytosol)
   Genes: 0000000.0.peg.1085 or 0000000.0.peg.841

3. L-Lactate dehydrogenase (menaquinone) (L_LACD3), EC 1.1.2.3
   (S)-lactate + Menaquinone 8 → Menaquinol 8 + pyruvate  (cytosol)
   Genes: 0000000.0.peg.1085 or 0000000.0.peg.841

4. NAD(P) transhydrogenase (THD2), EC 1.6.1.1
   2 proton [extracellular] + Nicotinamide adenine dinucleotide - reduced [cytosol] + Nicotinamide adenine dinucleotide phosphate [cytosol] → 2 proton [cytosol] + Nicotinamide adenine dinucleotide [cytosol] + Nicotinamide adenine dinucleotide phosphate - reduced [cytosol]
   Genes: 0000000.0.peg.1591 and 0000000.0.peg.1592 and 0000000.0.peg.1593

5. fumarate reductase (FRD7), EC 1.3.99.1
   Fumarate + Ubiquinol-8 → Ubiquinone-8 + Succinate  (cytosol)

6. succinate dehydrogenase (irreversible) (SUCDi), EC 1.3.5.2
   Ubiquinone-8 + Succinate → Fumarate + Ubiquinol-8  (cytosol)
   Genes: 0000000.0.peg.1709 and 0000000.0.peg.1710